871665.38 (emmamglass/ProbioticsAndWomensHealth): Starch and sucrose metabolism
Organism: Blautia faecis
17 reactions and 48 genes.
The model file names no subsystems; reactions are grouped by the subsystem or pathway that their identifiers have in BiGG, VMH, KEGG or MetaCyc, so a group may be only a fragment of its pathway.
The model names genes by KEGG entries, such as rob:CK5_16390. These are probably homologs, not this organism's own genes.

- D-Glucoside + H2O <-> ROH + D-Glucose in the cytosol. D-Glucoside glucohydrolase (EC 3.2.1.21), encoded by rob:CK5_16390 or rgn:RGna_12095 or rho:RHOM_16780 or rix:RO1_07100 or bpro:PMF13cell1_01365 or rum:CK1_37580 or drc:G0Q07_01970 or rix:RO1_07090 or rum:CK1_23290 or bpb:bpr_I2095 or now:GBF35_11770 or blf:BLIF_1964 or blab:EYS05_08980 or rto:RTO_24470 or bpro:PMF13cell1_03910.
- TRHL + H2O <-> 2 D-Glucose in the cytosol. Alpha,Alpha-Trehalase (Vacuolar) (EC 3.2.1.28), encoded by zga:ZOBELLIA_239.
- CELB + H2O <-> 2 beta-D-Glucose in the cytosol. Cellobiose Glucohydrolase (EC 3.2.1.21), encoded by rob:CK5_16390 or rgn:RGna_12095 or rho:RHOM_16780 or rix:RO1_07100 or bpro:PMF13cell1_01365 or rum:CK1_37580 or drc:G0Q07_01970 or rix:RO1_07090 or rum:CK1_23290 or bpb:bpr_I2095 or now:GBF35_11770 or blf:BLIF_1964 or blab:EYS05_08980 or rto:RTO_24470 or bpro:PMF13cell1_03910.
- Brachiose + H2O <-> beta-D-Glucose + ALPHA-D-GLUCOSE in the cytosol. Isomaltose 6-alpha-D-glucanohydrolase (EC 3.2.1.10), encoded by rob:CK5_14090 or byl:A4V09_02090.
- Glucose-1-phosphate + beta-D-Glucose -> beta-Cellobiose + Phosphate in the cytosol. Cellobiose:Phosphate Alpha-D-Glucosyltransferase (EC 2.4.1.20), encoded by rob:CK5_31770 or rix:RO1_07060 or rim:ROI_20400.
- Maltose + H2O <-> 2 ALPHA-D-GLUCOSE in the cytosol. maltose glucohydrolase (EC 3.2.1.20), encoded by rum:CK1_35610 or pbu:L21SP3_01632 or gsr:GS3922_12440 or rob:CK5_14100.
- H2O + Sucrose <-> FRUCTOSE + ALPHA-D-GLUCOSE in the cytosol. R06088 (EC 3.2.1.20, 3.2.1.26, 3.2.1.48), encoded by rum:CK1_35610 or rto:RTO_06850 or pbu:L21SP3_01632 or gsr:GS3922_12440 or bcat:BBCT_1614 or rob:CK5_14100 or blau:DQQ01_00020.
- maltose-6-phosphate + H2O <-> ALPHA-D-GLUCOSE + 6-O-phosphonato-alpha-D-glucopyranose in the cytosol. Maltose-6'-phosphate 6-phosphoglucohydrolase (EC 3.2.1.122), encoded by elp:P12B_c3817.
- Trehalose 6-phosphate + H2O <-> ALPHA-D-GLUCOSE + 6-O-phosphonato-alpha-D-glucopyranose in the cytosol. Alpha,Alpha-Trehalose-6-Phosphate Phosphoglucohydrolase (EC 3.2.1.122), encoded by elp:P12B_c3817.
- ADPglucose + ALPHA-D-GLUCOSE <-> ADP + TRHL in the cytosol. ADP-glucose: D-glucose 1-alpha-D-glucosyltransferase (EC 2.4.1.245), encoded by pca:Pcar_3111.
- ATP + FRUCTOSE <-> ADP + H+ + 6-O-phosphonato-beta-D-fructofuranose in the cytosol. Hexokinase (EC 2.7.1.1, 2.7.1.4), encoded by rto:RTO_06830 or blab:EYS05_01115 or rum:CK1_23460 or rim:ROI_38280.
- UDPglucuronate + H+ -> CO2 + UDP-xylose in the cytosol. Udp-Glucuronate Decarboxylase (EC 4.1.1.35), encoded by pow:IJ21_09320.
- Amylose + Glucose-1-phosphate <-> Starch + Phosphate in the cytosol. 1,4-alpha-D-Glucan:orthophosphate alpha-D-glucosyltransferase (EC 2.4.1.1), encoded by pfu:PF1108 or blab:EYS05_02100 or rum:CK1_26240 or rum:CK1_00370 or rob:CK5_34380.
- 6-Phosphosucrose + H2O <-> D-glucose-6-phosphate + D-Fructose in the cytosol. Beta-Fructofuranosidase (EC 3.2.1.26), encoded by rto:RTO_06850 or bcat:BBCT_1614 or blau:DQQ01_00020.
- ATP + Glucose-1-phosphate -> ADPglucose + PPi in the cytosol. Adenosine Diphosphate Glucose Pyrophosphorylase (EC 2.7.7.27), encoded by blab:EYS05_03770 or rum:CK1_17000 or blab:EYS05_00880 or rum:CK1_17780.
- UDPglucuronate <-> UDPgalacturonate in the cytosol. UDP glucuronic epimerase (EC 5.1.3.6), encoded by llr:llh_0450.
- beta-D-Glucose 1-phosphate <-> beta-D-Glucose 6-phosphate in the cytosol. beta-D-Glucose 1-phosphate 1,6-phosphomutase (EC 5.4.2.6), encoded by bfi:CIY_02220 or aarg:Aargi30884_05980 or anr:Ana3638_05300.